A KEGG organism pathway
Organism: Arthrobacter sp. PAMC25284 (Prokaryotes > Bacteria > Actinomycetota > Arthrobacter)
Projected from a reference pathway through KEGG orthologs, so not all of it need apply to this organism.
Only part of this genome's gene assignments is listed here.

Reactions:
- 2-Oxo-3-hydroxy-4-phosphobutanoate <=> O-Phospho-4-hydroxy-L-threonine. O-Phospho-4-hydroxy-L-threonine + 2-Oxoglutarate <=> 2-Oxo-3-hydroxy-4-phosphobutanoate + L-Glutamate (R05085, EC 2.6.1.52). Catalysed by phosphoserine aminotransferase: serC (KY499_08600).
- D-Ribose 5-phosphate + D-Glyceraldehyde 3-phosphate + L-Glutamine => Pyridoxal phosphate. D-Ribose 5-phosphate + D-Glyceraldehyde 3-phosphate + L-Glutamine <=> Pyridoxal phosphate + L-Glutamate + 3 H2O + Orthophosphate (R10089, EC 4.3.3.6). Catalysed by pyridoxal 5'-phosphate synthase pdxS subunit: pdxS (KY499_01470); pyridoxal 5'-phosphate synthase pdxT subunit: pdxT (KY499_01555).
- O-Phospho-4-hydroxy-L-threonine => 4-Hydroxy-L-threonine. O-Phospho-4-hydroxy-L-threonine + H2O <=> 4-Hydroxy-L-threonine + Orthophosphate (R05086, EC 4.2.3.1). Catalysed by threonine synthase: thrC (KY499_17450).

Name of this pathway: Vitamin B6 metabolism - Arthrobacter sp. PAMC25284
KEGG pathway artc00750
Class: Metabolism > Metabolism of cofactors and vitamins

Modules complete in this genome:
- Pyridoxal phosphate biosynthesis, R5P + glyceraldehyde-3P + glutamine => pyridoxal-P (M00916)
